A KEGG organism pathway
Organism: Bacillus mycoides WSBC 10204 (Prokaryotes > Bacteria > Bacilli > Bacillus)
Derived from the reference map by orthology, which does not show that the pathway is active here.

Reaction sequence 1:
1. D-Fructose 6-phosphate => D-Glucosamine 6-phosphate. L-Glutamine + D-Fructose 6-phosphate <=> L-Glutamate + D-Glucosamine 6-phosphate (R00768, EC 2.6.1.16). Catalysed by glutamine---fructose-6-phosphate transaminase (isomerizing): glmS (bwei_5570).
2. D-Glucosamine 6-phosphate => alpha-D-Glucosamine 1-phosphate. alpha-D-Glucosamine 1-phosphate <=> D-Glucosamine 6-phosphate (R02060, EC 5.4.2.10). Catalysed by phosphoglucosamine mutase: glmM2 (bwei_5571).
3. alpha-D-Glucosamine 1-phosphate => N-Acetyl-alpha-D-glucosamine 1-phosphate. Acetyl-CoA + alpha-D-Glucosamine 1-phosphate <=> CoA + N-Acetyl-alpha-D-glucosamine 1-phosphate (R05332, EC 2.3.1.157). Catalysed by bifunctional UDP-N-acetylglucosamine pyrophosphorylase / glucosamine-1-phosphate N-acetyltransferase: glmU (bwei_5676).
4. N-Acetyl-alpha-D-glucosamine 1-phosphate => UDP-N-acetyl-alpha-D-glucosamine. UTP + N-Acetyl-alpha-D-glucosamine 1-phosphate <=> Diphosphate + UDP-N-acetyl-alpha-D-glucosamine (R00416, EC 2.7.7.23). Catalysed by bifunctional UDP-N-acetylglucosamine pyrophosphorylase / glucosamine-1-phosphate N-acetyltransferase: glmU.
5. UDP-N-acetyl-alpha-D-glucosamine => UDP-N-acetyl-3-(1-carboxyvinyl)-D-glucosamine. Phosphoenolpyruvate + UDP-N-acetyl-alpha-D-glucosamine <=> UDP-N-acetyl-3-(1-carboxyvinyl)-D-glucosamine + Orthophosphate (R00660, EC 2.5.1.7). Catalysed by UDP-N-acetylglucosamine 1-carboxyvinyltransferase: murA (bwei_4444), bwei_4494.
6. UDP-N-acetyl-3-(1-carboxyvinyl)-D-glucosamine => UDP-N-acetylmuramate. UDP-N-acetylmuramate + NAD+ <=> UDP-N-acetyl-3-(1-carboxyvinyl)-D-glucosamine + NADH + H+ (R03191, EC 1.3.1.98). Catalysed by UDP-N-acetylmuramate dehydrogenase: murB (bwei_1045), bwei_4691. Alternatively: UDP-N-acetylmuramate + NADP+ <=> UDP-N-acetyl-3-(1-carboxyvinyl)-D-glucosamine + NADPH + H+ (R03192, EC 1.3.1.98). Catalysed by UDP-N-acetylmuramate dehydrogenase: murB, bwei_4691.

Reaction sequence 2:
1. D-Glucose 1-phosphate => dTDP-glucose. dTTP + D-Glucose 1-phosphate <=> Diphosphate + dTDP-glucose (R02328, EC 2.7.7.24). Catalysed by glucose-1-phosphate thymidylyltransferase: rfbA (bwei_3787).
2. dTDP-glucose => dTDP-4-oxo-6-deoxy-D-glucose. dTDP-glucose <=> dTDP-4-oxo-6-deoxy-D-glucose + H2O (R06513, EC 4.2.1.46). Catalysed by dTDP-glucose 4,6-dehydratase: rfbB (bwei_3785).
3. dTDP-4-oxo-6-deoxy-D-glucose <=> dTDP-4-dehydro-beta-L-rhamnose (R06514, EC 5.1.3.13). Catalysed by dTDP-4-dehydrorhamnose 3,5-epimerase: rfbC (bwei_3786).
4. dTDP-4-dehydro-beta-L-rhamnose => dTDP-L-rhamnose. dTDP-L-rhamnose + NADP+ <=> dTDP-4-dehydro-beta-L-rhamnose + NADPH + H+ (R02777, EC 1.1.1.133). Catalysed by dTDP-4-dehydrorhamnose reductase: rfbD (bwei_3784).

Reaction sequence 3:
1. alpha-D-Glucose => alpha-D-Glucose 6-phosphate. ATP + alpha-D-Glucose <=> ADP + alpha-D-Glucose 6-phosphate (R01786, EC 2.7.1.2). Catalysed by glucokinase: glcK (bwei_0673).
2. alpha-D-Glucose 6-phosphate => D-Glucose 1-phosphate. D-Glucose 1-phosphate <=> alpha-D-Glucose 6-phosphate (R00959, EC 5.4.2.2). Catalysed by phosphoglucomutase: pgcA (bwei_4848), pgcA2 (bwei_5419).
3. D-Glucose 1-phosphate => UDP-glucose. UTP + D-Glucose 1-phosphate <=> Diphosphate + UDP-glucose (R00289, EC 2.7.7.9). Catalysed by UTP--glucose-1-phosphate uridylyltransferase: galU3 (bwei_4512), galU1 (bwei_4849), galU2 (bwei_5437).

Reaction sequence 4:
1. D-Fructose 6-phosphate <=> D-Mannose 6-phosphate. D-Mannose 6-phosphate <=> D-Fructose 6-phosphate (R00772, EC 5.3.1.8). Catalysed by mannose-6-phosphate isomerase: manA (bwei_5424).
2. D-Mannose 6-phosphate <=> D-Mannose 1-phosphate (R01818, EC 5.4.2.8). Catalysed by mannose-1-phosphate guanylyltransferase / phosphomannomutase: glmM1 (bwei_0669).
3. D-Mannose 1-phosphate => GDP-mannose. GTP + D-Mannose 1-phosphate <=> Diphosphate + GDP-mannose (R00885, EC 2.7.7.13). Catalysed by mannose-1-phosphate guanylyltransferase: manC (bwei_5425); mannose-1-phosphate guanylyltransferase / phosphomannomutase: glmM1.

Reaction sequence 5:
1. GDP-mannose => GDP-4-dehydro-6-deoxy-D-mannose. GDP-mannose <=> GDP-4-dehydro-6-deoxy-D-mannose + H2O (R00888, EC 4.2.1.47). Catalysed by GDPmannose 4,6-dehydratase: gmd (bwei_5434).
2. GDP-4-dehydro-6-deoxy-D-mannose => GDP-L-fucose. GDP-L-fucose + NADP+ <=> GDP-4-dehydro-6-deoxy-D-mannose + NADPH + H+ (R05692, EC 1.1.1.271). Catalysed by GDP-L-fucose synthase: ger2 (bwei_5435).

Reaction sequence 6:
1. UDP-N-acetyl-alpha-D-glucosamine => UDP-2-acetamido-4-dehydro-2,6-dideoxyglucose. UDP-N-acetyl-alpha-D-glucosamine <=> UDP-2-acetamido-4-dehydro-2,6-dideoxyglucose + H2O (R10266, EC 4.2.1.135). Catalysed by UDP-N-acetylglucosamine 4,6-dehydratase: capD (bwei_1209).
2. UDP-2-acetamido-4-dehydro-2,6-dideoxyglucose => UDP-2-acetamido-2,6-dideoxy-alpha-D-glucose. UDP-2-acetamido-4-dehydro-2,6-dideoxyglucose + NADPH + H+ <=> UDP-2-acetamido-2,6-dideoxy-alpha-D-glucose + NADP+ (R12556, EC 1.1.1.-). Catalysed by UDP-4-keto-6-deoxy-GlcNAc-4-reductase: bwei_1210.

Reaction sequence 7:
1. UDP-N-acetyl-alpha-D-glucosamine => UDP-N-acetyl-2-amino-2-deoxy-D-glucuronate. UDP-N-acetyl-alpha-D-glucosamine + 2 NAD+ + H2O <=> UDP-N-acetyl-2-amino-2-deoxy-D-glucuronate + 2 NADH + 2 H+ (R00421, EC 1.1.1.136). Catalysed by UDP-N-acetyl-D-glucosamine dehydrogenase: wecC (bwei_5268).
2. UDP-N-acetyl-2-amino-2-deoxy-D-glucuronate => UDP-N-acetyl-alpha-D-xylosamine. UDP-N-acetyl-2-amino-2-deoxy-D-glucuronate <=> UDP-N-acetyl-alpha-D-xylosamine + CO2 (R13350, EC 4.1.1.128). Catalysed by UDP-N-acetyl-alpha-D-glucosaminuronate decarboxylase: galE3 (bwei_5269).

Reaction sequence 8 (genes listed for only part of it):
1. D-Glucose 1-phosphate => CDP-glucose. CTP + D-Glucose 1-phosphate <=> Diphosphate + CDP-glucose (R00956, EC 2.7.7.33). Catalysed by glucose-1-phosphate cytidylyltransferase: rfbF (bwei_1562).
2. CDP-glucose => CDP-4-dehydro-6-deoxy-D-glucose. CDP-glucose <=> CDP-4-dehydro-6-deoxy-D-glucose + H2O (R02426, EC 4.2.1.45). Catalysed by CDP-glucose 4,6-dehydratase: rfbG (bwei_1561).
3. CDP-4-dehydro-6-deoxy-D-glucose => CDP-4-dehydro-3,6-dideoxy-D-glucose. Reaction R03391 or R03392. No gene is listed for this step.
4. CDP-4-dehydro-3,6-dideoxy-D-glucose => CDP-abequose. Reaction R08711. No gene is listed for this step.

Further reactions:
  1,6-Anhydro-N-acetyl-beta-muramate => N-Acetylmuramic acid 6-phosphate. ATP + 1,6-Anhydro-N-acetyl-beta-muramate + H2O <=> ADP + N-Acetylmuramic acid 6-phosphate (R12755, EC 2.7.1.170). Catalysed by anhydro-N-acetylmuramic acid kinase: anmK (bwei_2567).
  UDP-glucose => UDP-glucuronate. UDP-glucose + H2O + 2 NAD+ <=> UDP-glucuronate + 2 NADH + 2 H+ (R00286, EC 1.1.1.22). Catalysed by UDPglucose 6-dehydrogenase: ywqF (bwei_4514), bwei_4592, bwei_5426.
  UDP-N-acetyl-alpha-D-glucosamine <=> UDP-N-acetyl-D-mannosamine (R00420, EC 5.1.3.14). Catalysed by UDP-N-acetylglucosamine 2-epimerase (non-hydrolysing): mnaA (bwei_4593).
  UDP-glucose <=> UDP-alpha-D-galactose (R00291, EC 5.1.3.2). Catalysed by UDP-glucose 4-epimerase: galE1 (bwei_4325), galE4 (bwei_5847).
  D-Glucose 1-phosphate => ADP-glucose. ATP + D-Glucose 1-phosphate <=> Diphosphate + ADP-glucose (R00948, EC 2.7.7.27). Catalysed by glucose-1-phosphate adenylyltransferase: glgC (bwei_0013), glgD (bwei_0014).
  alpha-D-Glucose 6-phosphate <=> D-Fructose 6-phosphate (R13199, EC 5.3.1.9). Catalysed by glucose-6-phosphate isomerase: pgi (bwei_4870).

Name of this pathway: Biosynthesis of nucleotide sugars - Bacillus mycoides WSBC 10204
KEGG pathway bww01250
Class: Pathway map

Modules complete in this genome:
  UDP-Glc biosynthesis, Glc => UDP-Glc (M00549)
  dTDP-L-Rha biosynthesis, Glc-1P => dTDP-L-Rha (M00793)
  UDP-GlcNAc biosynthesis, prokaryotes, Fru-6P => UDP-GlcNAc (M00909)
  UDP-MurNAc biosynthesis, Fru-6P => UDP-MurNAc (M00995)
  GDP-L-Fuc biosynthesis, GDP-Man => GDP-L-Fuc (M01016)
  UDP-QuiNAc biosynthesis, UDP-GlcNAc => UDP-QuiNAc (M01009)
  GDP-Man biosynthesis, Fru-6P => GDP-Man (M01000)
  UDP-XylNAc biosynthesis, UDP-GlcNAc => UDP-XylNAc (M01005)
